A KEGG organism pathway
Organism: Bordetella pertussis 18323 (Prokaryotes > Bacteria > Betaproteobacteria > Bordetella)
Derived from the reference map by orthology, which does not show that the pathway is active here.

[Reactions]
- Androstenedione => Androsta-1,4-diene-3,17-dione. Androstenedione + Acceptor <=> Androsta-1,4-diene-3,17-dione + Reduced acceptor (R09884, EC 1.3.99.4). Catalysed by 3-oxosteroid 1-dehydrogenase: BN118_0892.
- 3-[(3aS,4S,5R,7aS)-5-Hydroxy-7a-methyl-1-oxooctahydro-1H-inden-4-yl]-3-oxopropanoyl-CoA => Acetyl-CoA + (3aS,4S,5R,7aS)-5-Hydroxy-7a-methyl-1-oxooctahydro-1H-indene-4-carboxyl-CoA. 3-[(3aS,4S,5R,7aS)-5-Hydroxy-7a-methyl-1-oxooctahydro-1H-inden-4-yl]-3-oxopropanoyl-CoA + CoA <=> (3aS,4S,5R,7aS)-5-Hydroxy-7a-methyl-1-oxooctahydro-1H-indene-4-carboxyl-CoA + Acetyl-CoA (R13479, EC 2.3.1.16). Catalysed by acetyl-CoA acyltransferase: BN118_0969, BN118_2190, BN118_3285.
- 9-Carboxy-6-methyl-3,7-dioxononanoyl-CoA => Acetyl-CoA + 7-Carboxy-4-methyl-5-oxoheptanoyl-CoA. 9-Carboxy-6-methyl-3,7-dioxononanoyl-CoA + CoA <=> 7-Carboxy-4-methyl-5-oxoheptanoyl-CoA + Acetyl-CoA (R13483, EC 2.3.1.16). Catalysed by acetyl-CoA acyltransferase: BN118_0969, BN118_2190, BN118_3285.
- (2E)-7-Carboxy-4-methyl-5-oxohept-2-enoyl-CoA => 7-Carboxy-3-hydroxy-4-methyl-5-oxoheptanoyl-CoA. (2E)-7-Carboxy-4-methyl-5-oxohept-2-enoyl-CoA + H2O <=> 7-Carboxy-3-hydroxy-4-methyl-5-oxoheptanoyl-CoA (R13485, EC 4.2.1.-). Catalysed by enoyl-CoA hydratase: BN118_0535.
- (25R)-3-Oxocholest-4-en-26-oyl-CoA <=> (25S)-3-Oxocholest-4-en-26-oyl-CoA (R13462, EC 5.1.99.4). Catalysed by alpha-methylacyl-CoA racemase: BN118_1710.
- 3,24-Dioxocholest-4-en-26-oyl-CoA => Propanoyl-CoA + 3-Oxochol-4-en-24-oyl-CoA. 3,24-Dioxocholest-4-en-26-oyl-CoA + CoA <=> 3-Oxochol-4-en-24-oyl-CoA + Propanoyl-CoA (R13467, EC 2.3.1.16). Catalysed by acetyl-CoA acyltransferase: BN118_0969, BN118_2190, BN118_3285.
- 3,22-Dioxochol-4-en-24-oyl-CoA => Acetyl-CoA + 3-Oxopregnene-20-carboxyl-CoA. 3,22-Dioxochol-4-en-24-oyl-CoA + CoA <=> 3-Oxopregnene-20-carboxyl-CoA + Acetyl-CoA (R13471, EC 2.3.1.16). Catalysed by acetyl-CoA acyltransferase: BN118_0969, BN118_2190, BN118_3285.

The pathway described above: Steroid degradation - Bordetella pertussis 18323
KEGG pathway bper00984
Class: Metabolism > Xenobiotics biodegradation and metabolism
